1260222.3 (emmamglass/Bacterial_Pathogens_GENRE_Database): Glycolysis / Gluconeogenesis
Organism: Chlamydia trachomatis IU824
18 reactions and 15 genes.
The model file names no subsystems; reactions are grouped by the subsystem or pathway that their identifiers have in BiGG, VMH, KEGG or MetaCyc, so a group may be only a fragment of its pathway.
The model names genes by KEGG entries, such as ctrd:SOTOND1_00757. These are probably homologs, not this organism's own genes.

1. Itp:Oxaloacetate Carboxy-Lyase (Adding Itp; Phosphoenolpyruvate-Forming) (rxn00519_c), EC 4.1.1.32
   Oxaloacetate + ITP → IDP + CO2 + Phosphoenolpyruvate  (cytosol)
   Genes: ctrd:SOTOND1_00757

2. Gtp:Oxaloacetate Carboxy-Lyase (Adding Gtp;Phosphoenolpyruvate-Forming) (rxn00305_c), EC 4.1.1.32
   Oxaloacetate + GTP ⇌ CO2 + GDP + Phosphoenolpyruvate  (cytosol)
   Genes: ctrd:SOTOND1_00757

3. ATP:pyruvate 2-O-phosphotransferase (rxn35242_c), EC 2.7.1.40
   ADP + Phosphoenolpyruvate + H+ ⇌ ATP + Pyruvate  (cytosol)
   Genes: ctrd:SOTOND1_00350

4. pyruvate dehydrogenase E1 component alpha subunit (rxn31361_c), EC 1.2.4.1, 2.2.1.6, 4.1.1.1
   Pyruvate + TPP + H+ → 2-Hydroxyethyl-ThPP + CO2  (cytosol)
   Genes: ctrd:SOTOND1_00255 or ctrp:L11322_00252

5. 2-(alpha-Hydroxyethyl)thiamine diphosphate:lipoamide (rxn34254_c), EC 1.2.4.1
   Lipoamide + 2-Hydroxyethyl-ThPP ⇌ TPP + S-Acetyldihydrolipoamide  (cytosol)
   Genes: ctrd:SOTOND1_00255 or ctrp:L11322_00252

6. DIHYDLIPACETRANS-RXN (rxn38077_c), EC 2.3.1.12
   Acetyl-CoA + Dihydrolipoamide ⇌ S-Acetyldihydrolipoamide + CoA  (cytosol)
   Genes: ctrd:SOTOND1_00257

7. 14-3-2-protein (rxn37953_c), EC 4.2.1.11
   2-Phospho-D-glycerate ⇌ H2O + Phosphoenolpyruvate  (cytosol)
   Genes: ctrd:SOTOND1_00622

8. RXN-6182 (rxn38399_c), EC 5.3.1.9
   6-O-phosphonato-alpha-D-glucopyranose ⇌ 6-O-phosphonato-beta-D-fructofuranose  (cytosol)
   Genes: ctg:E11023_01970

9. 6-phosphofructokinase (rxn38004_c), EC 2.7.1.11
   6-O-phosphonato-beta-D-fructofuranose + ATP ⇌ ADP + H+ + 1,6-di-O-phosphonato-beta-D-fructofuranose  (cytosol)
   Genes: ctd:CTDEC_0205

10. 1,6-Diphosphofructose aldolase (rxn38097_c), EC 4.1.2.13
   1,6-di-O-phosphonato-beta-D-fructofuranose ⇌ Glycerone-phosphate + Glyceraldehyde3-phosphate  (cytosol)
   Genes: ctr:CT_215

11. Triosephosphate Isomerase (rxn33035_c), EC 5.3.1.1
   Glyceraldehyde3-phosphate ⇌ Glycerone-phosphate  (cytosol)
   Genes: ctrd:SOTOND1_00345

12. 3-phosphoglyceraldehyde dehydrogenase (rxn38113_c), EC 1.2.1.12, 1.2.1.59
   NAD + Phosphate + Glyceraldehyde3-phosphate ⇌ NADH + H+ + 1,3-Bisphospho-D-glycerate  (cytosol)
   Genes: ctrd:SOTOND1_00538

13. 3-PGK (rxn38257_c), EC 2.7.2.3
   ATP + 3-Phosphoglycerate ⇌ 1,3-Bisphospho-D-glycerate + ADP  (cytosol)
   Genes: ctri:BN197_7031

14. Enzyme N6-(Dihydrolipoyl)Lysine:Nad+ Oxidoreductase; Dihydrolipoyl Dehydrogenase (rxn31329_c), EC 1.8.1.4
   Dihydrolipoamide-E + NAD ⇌ NADH + H+ + Enzyme N6-(lipoyl)lysine  (cytosol)
   Genes: ctrd:SOTOND1_00592

15. Phosphoglucomutase (rxn33867_c), EC 5.4.2.2, 5.4.2.5
   Glucose-1-phosphate ⇌ D-glucose-6-phosphate  (cytosol)
   Genes: salx:SALLE_v1c03860

16. Glucose-6-Phosphate Isomerase (rxn34220_c), EC 5.1.3.15, 5.3.1.9
   D-glucose-6-phosphate ⇌ beta-D-Glucose 6-phosphate  (cytosol)
   Genes: ctg:E11023_01970

17. Glucose-6-Phosphate Isomerase (rxn33486_c), EC 5.3.1.9
   beta-D-Glucose 6-phosphate ⇌ D-fructose-6-phosphate  (cytosol)
   Genes: ctg:E11023_01970

18. 2-Phospho-D-glycerate 2,3-phosphomutase (rxn35234_c), EC 5.4.2.1, 5.4.2.11, 5.4.2.12
   3-Phosphoglycerate ⇌ 2-Phospho-D-glycerate  (cytosol)
   Genes: ctrd:SOTOND1_00769